Tyrosine, Tryptophan, and Phenylalanine Metabolism in an organism or community that the file does not name
Subsystem of ModelinRefCondition_34hpp_c (bgoli/cbmpy-dev), a genome-scale metabolic model of an organism or community that the file does not name. It holds 19 reactions.
The model file names no subsystems; reactions are grouped by the subsystem or pathway that their identifiers have in BiGG, VMH, KEGG or MetaCyc, so a group may be only a fragment of its pathway.

reaction | equation | compartment | EC | gene rule | PMID
tyrosine transaminase | 2-Oxoglutarate + L-Tyrosine <-> 3-(4-Hydroxyphenyl)pyruvate + L-Glutamate | cytosol | 2.6.1.1, 2.6.1.5, 2.6.1.57 | - | -
phenylalanine transaminase | 2-Oxoglutarate + L-Phenylalanine <-> L-Glutamate + Phenylpyruvate | cytosol | 2.6.1.1, 2.6.1.5, 2.6.1.57 | - | -
shikimate kinase | ATP + Shikimate -> ADP + H+ + Shikimate 5-phosphate | cytosol | 2.7.1.71 | - | -
chorismate synthase | 5-O-(1-Carboxyvinyl)-3-phosphoshikimate -> Phosphate + chorismate | cytosol | 4.2.3.5 | - | -
anthranilate synthase | L-Glutamine + chorismate -> H+ + L-Glutamate + Pyruvate + Anthranilate | cytosol | 4.1.3.27 | - | -
anthranilate phosphoribosyltransferase | 5-Phospho-alpha-D-ribose 1-diphosphate + Anthranilate -> Diphosphate + N-(5-Phospho-D-ribosyl)anthranilate | cytosol | 2.4.2.18 | - | -
phosphoribosylanthranilate isomerase (irreversible) | N-(5-Phospho-D-ribosyl)anthranilate -> 1-(2-Carboxyphenylamino)-1-deoxy-D-ribulose 5-phosphate | cytosol | 5.3.1.24 | - | -
indole-3-glycerol-phosphate synthase | H+ + 1-(2-Carboxyphenylamino)-1-deoxy-D-ribulose 5-phosphate -> CO2 + H2O + C'-(3-Indolyl)-glycerol 3-phosphate | cytosol | 4.1.1.48 | - | -
Tryptophan synthase (indoleglycerol phosphate) | C'-(3-Indolyl)-glycerol 3-phosphate -> Glyceraldehyde 3-phosphate + Indole | cytosol | 4.1.2.8, 4.2.1.20 | - | -
Tryptophan synthase (indole) | Indole + L-Serine <-> L-Tryptophan + H2O | cytosol | 4.2.1.122, 4.2.1.20 | - | -
tryptophan synthase (indoleglycerol phosphate) | L-Serine + C'-(3-Indolyl)-glycerol 3-phosphate -> H2O + Glyceraldehyde 3-phosphate + L-Tryptophan | cytosol | 4.2.1.20 | - | -
chorismate mutase | chorismate -> Prephenate | cytosol | 5.4.99.5 | - | -
prephenate dehydratase | H+ + Prephenate -> CO2 + H2O + Phenylpyruvate | cytosol | 4.2.1.51, 4.2.1.91 | - | -
prephenate dehydrogenase | NAD+ + Prephenate -> NADH + 3-(4-Hydroxyphenyl)pyruvate + CO2 | cytosol | 1.3.1.12 | - | -
amidase | H2O + Indole-3-acetamide -> Ammonium + Indole-3-acetate | cytosol | 3.5.1.4 | - | -
amidase | H2O + 2-Phenylacetamide -> Ammonium + Phenylacetic acid | cytosol | 3.5.1.11, 3.5.1.4 | - | -
3-deoxy-D-arabino-heptulosonate 7-phosphate synthetase | H2O + D-Erythrose 4-phosphate + Phosphoenolpyruvate -> Phosphate + 2-Dehydro-3-deoxy-D-arabino-heptonate 7-phosphate | cytosol | 2.5.1.54 | - | -
3-dehydroquinate synthase | 2-Dehydro-3-deoxy-D-arabino-heptonate 7-phosphate -> Phosphate + 3-Dehydroquinate | cytosol | 4.2.3.4 | - | -
3-dehydroquinate dehydratase, irreversible | 3-Dehydroquinate -> H2O + 3-Dehydroshikimate | cytosol | 4.2.1.10 | - | -